A KEGG organism pathway
Organism: Listeria monocytogenes WSLC1001 (serotype 1/2a) (Prokaryotes > Bacteria > Bacilli > Listeria)
The steps and any description are KEGG's general ones. This genome's genes are matched to them by orthology.

Reactions
- L-Aspartate => 4-Phospho-L-aspartate. ATP + L-Aspartate <=> ADP + 4-Phospho-L-aspartate (R00480, EC 2.7.2.4). Catalysed by aspartate kinase: AX10_14680, AX10_01260, AX10_05935.
- Pyruvate + L-Aspartate 4-semialdehyde => (2S,4S)-4-Hydroxy-2,3,4,5-tetrahydrodipicolinate. L-Aspartate 4-semialdehyde + Pyruvate <=> (2S,4S)-4-Hydroxy-2,3,4,5-tetrahydrodipicolinate + H2O (R10147, EC 4.3.3.7). Catalysed by 4-hydroxy-tetrahydrodipicolinate synthase: AX10_01255.
- (2S,4S)-4-Hydroxy-2,3,4,5-tetrahydrodipicolinate => 2,3,4,5-Tetrahydrodipicolinate. 2,3,4,5-Tetrahydrodipicolinate + NAD+ + H2O <=> (2S,4S)-4-Hydroxy-2,3,4,5-tetrahydrodipicolinate + NADH + H+ (R04198, EC 1.17.1.8). Catalysed by 4-hydroxy-tetrahydrodipicolinate reductase: AX10_03775.
- (2S,4S)-4-Hydroxy-2,3,4,5-tetrahydrodipicolinate => 2,3,4,5-Tetrahydrodipicolinate. 2,3,4,5-Tetrahydrodipicolinate + NADP+ + H2O <=> (2S,4S)-4-Hydroxy-2,3,4,5-tetrahydrodipicolinate + NADPH + H+ (R04199, EC 1.17.1.8). Catalysed by 4-hydroxy-tetrahydrodipicolinate reductase: AX10_03775.

Other genes on the map
- AX10_01265: aspartate-semialdehyde dehydrogenase [K00133; EC 1.2.1.11]

Name of this pathway: Monobactam biosynthesis - Listeria monocytogenes WSLC1001 (serotype 1/2a)
KEGG pathway lmow00261
Class: Metabolism > Biosynthesis of other secondary metabolites

Monobactams are beta-lactam antibiotics containing a monocyclic beta-lactam nucleus, which is structurally different from penicillin and cephalosporin core structures with another fused ring. This diagram shows biosynthesis of nocardicin A, a naturally occurring monobactam, via the pentapeptide formed by condensation of L-4-hydroxyphenylglycine (L-pHPG), L-arginine and L-serine. Other naturally occurring monobactams are also shown but the biosynthetic pathway is not yet fully characterized. Sulfazecin and other 3-aminomonobactamic acid derivatives are derived from serine or threonine, and tabtoxinine-beta-lactam is a phytotoxin. Aztreonam, a synthetic monobactam originally isolated as SQ 26,180 from Chromobacterium violaceum, is the first clinically used monobactam.
